One subsystem of Diaphorobacter-nitroreducens (paromita98/RECONSTRUCTION-OF-GENOME-SCALE-METABOLIC-MODEL), a genome-scale metabolic model of Diaphorobacter nitroreducens: 4 reactions and 12 genes.

1. Acetyl-CoA:acetyl-CoA C-acetyltransferase, EC 2.3.1.9
   2 Acetyl-CoA ⇌ CoA + Acetoacetyl-CoA  (cytosol)
   Genes: NZ_CP016278_1_1199726_1200907 or NZ_CP016278_1_1257000_1255831 or NZ_CP016278_1_2636002_2634809 or NZ_CP016278_1_3091537_3090332 or NZ_CP016278_1_3112547_3111384 or NZ_CP016278_1_3206280_3207449 or NZ_CP016278_1_3730617_3731780 or NZ_CP016278_1_3777578_3778768 or NZ_CP016278_1_3934413_3935609 or NZ_CP016278_1_685629_686795 or NZ_CP016278_1_824498_825670

2. Isopentenyl-diphosphate delta3-delta2-isomerase, EC 5.3.3.2
   Isopentenyldiphosphate ⇌ DMAPP  (cytosol)

3. butanoyl-CoA:acetyl-CoA C-butanoyltransferase, EC 2.3.1.9, 2.3.1.16
   Acetyl-CoA + Butyryl-CoA ⇌ CoA + 3-Oxohexanoyl-CoA  (cytosol)
   Genes: NZ_CP016278_1_1199735_1200904 or NZ_CP016278_1_824498_825670

4. Isopentenyl phosphate isomerase, EC 5.3.3.2
   Isopentenyl phosphate ⇌ DMAP  (cytosol)

Subsystem: mevalonate pathway III (archaea)